Nucleotide Salvage Pathway in an organism or community that the file does not name
Subsystem of G2M07 (sirno/niche_expansion_data), a genome-scale metabolic model of an organism or community that the file does not name. It holds 111 reactions and 66 genes.
The model file names no subsystems; reactions are grouped by the subsystem or pathway that their identifiers have in BiGG, VMH, KEGG or MetaCyc, so a group may be only a fragment of its pathway.

reaction | equation | compartment | EC | gene rule | PMID
ADK1: Adenylate kinase | AMP + ATP ⇌ 2 ADP | cytosol | 2.7.4.3 | SEED_fig_6666666_304741_peg_2002 or SEED_fig_6666666_304741_peg_492 | -
ADK3: Adentylate kinase (GTP) | AMP + GTP ⇌ ADP + GDP | cytosol | 2.7.4.4 | SEED_fig_6666666_304741_peg_492 | -
ADNCYC: Adenylate cyclase | ATP → CAMP + Diphosphate | cytosol | 4.6.1.1 | SEED_fig_6666666_304741_peg_2957 or SEED_fig_6666666_304741_peg_654 or (SEED_fig_6666666_304741_peg_1449 and SEED_fig_6666666_304741_peg_3150) | -
PDE1: 3',5'-cyclic-nucleotide phosphodiesterase | CAMP + H2O → AMP + H+ | cytosol | 3.1.4.53 | SEED_fig_6666666_304741_peg_256 or SEED_fig_6666666_304741_peg_365 | -
AP4AS: Ap4A synthetase | 2 ATP + H+ → P1,P4-Bis(5'-adenosyl) tetraphosphate + Diphosphate | cytosol | 2.7.7 | SEED_fig_6666666_304741_peg_2045 | -
AP4AH: Ap4A hydrolase | P1,P4-Bis(5'-adenosyl) tetraphosphate + H2O → 2 ADP + 2 H+ | cytosol | 3.6.1.41 | SEED_fig_6666666_304741_peg_2807 | -
ATPHs: ATP amine hydrolysis (spontaneous) | ATP + H+ + H2O → ITP + Ammonium | cytosol | 3.5.4.18 | none (spontaneous) | -
ADK4: Adentylate kinase (ITP) | AMP + ITP ⇌ ADP + IDP | cytosol | - | SEED_fig_6666666_304741_peg_492 | -
NTP10: Nucleoside-triphosphatase (ITP) | H2O + ITP → H+ + IDP + Phosphate | cytosol | 3.6.1.5 | SEED_fig_6666666_304741_peg_2612 | -
NTPP9: Nucleoside triphosphate pyrophosphorylase (itp) | H2O + ITP → H+ + IMP + Diphosphate | cytosol | 3.6.1.8 | SEED_fig_6666666_304741_peg_2403 or SEED_fig_6666666_304741_peg_766 | -
NTD11: 5'-nucleotidase (IMP) | H2O + IMP → Inosine + Phosphate | cytosol | 3.1.3.5 | SEED_fig_6666666_304741_peg_1745 | -
PUNP5: Purine-nucleoside phosphorylase (Inosine) | Inosine + Phosphate ⇌ Hypoxanthine + Alpha-D-Ribose 1-phosphate | cytosol | 2.4.2.15 | SEED_fig_6666666_304741_peg_2960 | -
HXAND: Hypoxanthine dehydrogenase | H2O + Hypoxanthine + NAD+ → H+ + NADH + Xanthine | cytosol | 1.17.1.4 | SEED_fig_6666666_304741_peg_2701 or SEED_fig_6666666_304741_peg_2703 or (SEED_fig_6666666_304741_peg_2700 and SEED_fig_6666666_304741_peg_2701) | -
PUNP7: Purine-nucleoside phosphorylase (Xanthosine) | Phosphate + Xanthosine ⇌ Alpha-D-Ribose 1-phosphate + Xanthine | cytosol | 2.4.2.1 | SEED_fig_6666666_304741_peg_2960 | -
PUNP1: Purine-nucleoside phosphorylase (Adenosine) | Adenosine + Phosphate ⇌ Adenine + Alpha-D-Ribose 1-phosphate | cytosol | 2.4.2.1 | SEED_fig_6666666_304741_peg_2960 | -
PUNP2: Purine-nucleoside phosphorylase (Deoxyadenosine) | Deoxyadenosine + Phosphate ⇌ 2-Deoxy-D-ribose 1-phosphate + Adenine | cytosol | 2.4.2.1 | SEED_fig_6666666_304741_peg_2960 | -
DURIPP: Deoxyuridine phosphorylase | Deoxyuridine + Phosphate ⇌ 2-Deoxy-D-ribose 1-phosphate + Uracil | cytosol | 2.4.2.4 | SEED_fig_6666666_304741_peg_2507 or SEED_fig_6666666_304741_peg_2960 | -
PUNP4: Purine-nucleoside phosphorylase (Deoxyguanosine) | Deoxyguanosine + Phosphate ⇌ 2-Deoxy-D-ribose 1-phosphate + Guanine | cytosol | 2.4.2.4 | SEED_fig_6666666_304741_peg_2960 | -
PUNP6: Purine-nucleoside phosphorylase (Deoxyinosine) | Deoxyinosine + Phosphate ⇌ 2-Deoxy-D-ribose 1-phosphate + Hypoxanthine | cytosol | 2.4.2.4 | SEED_fig_6666666_304741_peg_2960 | -
TMDPP: Thymidine phosphorylase | Phosphate + Thymidine ⇌ 2-Deoxy-D-ribose 1-phosphate + Thymine | cytosol | 2.4.2.4 | SEED_fig_6666666_304741_peg_2507 | -
HXPRT: Hypoxanthine phosphoribosyltransferase (Hypoxanthine) | Hypoxanthine + 5-Phospho-alpha-D-ribose 1-diphosphate → IMP + Diphosphate | cytosol | 2.4.2.8 | SEED_fig_6666666_304741_peg_434 | -
GUAD: Guanine deaminase | Guanine + H+ + H2O → Ammonium + Xanthine | cytosol | 3.5.4.3 | SEED_fig_6666666_304741_peg_427 | -
XAND: Xanthine dehydrogenase | H2O + NAD+ + Xanthine → H+ + NADH + Urate | cytosol | 1.17.1.4 | SEED_fig_6666666_304741_peg_2701 or SEED_fig_6666666_304741_peg_2703 or (SEED_fig_6666666_304741_peg_2700 and SEED_fig_6666666_304741_peg_2701) | -
XPPT: Xanthine phosphoribosyltransferase | 5-Phospho-alpha-D-ribose 1-diphosphate + Xanthine → Diphosphate + Xanthosine 5'-phosphate | cytosol | 2.4.2.8 | SEED_fig_6666666_304741_peg_434 | -
NTD10: 5'-nucleotidase (XMP) | H2O + Xanthosine 5'-phosphate → Phosphate + Xanthosine | cytosol | 3.1.3.5 | SEED_fig_6666666_304741_peg_1263 or SEED_fig_6666666_304741_peg_1745 | -
GUAPRT: Guanine phosphoribosyltransferase | Guanine + 5-Phospho-alpha-D-ribose 1-diphosphate → GMP + Diphosphate | cytosol | 2.4.2.8 | SEED_fig_6666666_304741_peg_434 | -
GK1: Guanylate kinase (GMP:ATP) | ATP + GMP ⇌ ADP + GDP | cytosol | 2.7.4.8 | SEED_fig_6666666_304741_peg_926 | -
NTD9: 5'-nucleotidase (GMP) | GMP + H2O → Guanosine + Phosphate | cytosol | 3.1.3.5 | SEED_fig_6666666_304741_peg_1263 or SEED_fig_6666666_304741_peg_1745 | -
PUNP3: Purine-nucleoside phosphorylase (Guanosine) | Guanosine + Phosphate ⇌ Guanine + Alpha-D-Ribose 1-phosphate | cytosol | 2.4.2.15 | SEED_fig_6666666_304741_peg_2960 | -
UPPRT: Uracil phosphoribosyltransferase | 5-Phospho-alpha-D-ribose 1-diphosphate + Uracil → Diphosphate + UMP | cytosol | 2.4.2.9 | SEED_fig_6666666_304741_peg_1540 | -
NTD2: 5'-nucleotidase (UMP) | H2O + UMP → Phosphate + Uridine | cytosol | 3.1.3.5 | SEED_fig_6666666_304741_peg_1035 or SEED_fig_6666666_304741_peg_1263 or SEED_fig_6666666_304741_peg_1745 or SEED_fig_6666666_304741_peg_2832 | -
URIK2: Uridine kinase (GTP:Uridine) | GTP + Uridine → GDP + H+ + UMP | cytosol | 2.7.1.48 | SEED_fig_6666666_304741_peg_171 | -
UMPK: UMP kinase | ATP + UMP ⇌ ADP + UDP | cytosol | 2.7.4.4 | SEED_fig_6666666_304741_peg_1890 | -
CSND: Cytosine deaminase | Cytosine + H+ + H2O → Ammonium + Uracil | cytosol | 3.5.4.1 | SEED_fig_6666666_304741_peg_2111 | -
CYTK1: Cytidylate kinase (CMP) | ATP + CMP ⇌ ADP + CDP | cytosol | 2.7.4.25 | SEED_fig_6666666_304741_peg_1890 | -
NDPK3: Nucleoside-diphosphate kinase (ATP:CDP) | ATP + CDP ⇌ ADP + CTP | cytosol | 2.7.4.6 | SEED_fig_6666666_304741_peg_2099 | -
NTP5: Nucleoside-triphosphatase (CTP) | CTP + H2O → CDP + H+ + Phosphate | cytosol | 3.6.1.5 | SEED_fig_6666666_304741_peg_2612 | -
RNDR3: Ribonucleoside-diphosphate reductase (CDP) | CDP + Reduced thioredoxin → DCDP + H2O + Oxidized thioredoxin | cytosol | 1.17.4.1 | SEED_fig_6666666_304741_peg_1033 or SEED_fig_6666666_304741_peg_620 or (SEED_fig_6666666_304741_peg_750 and SEED_fig_6666666_304741_peg_751) or (SEED_fig_6666666_304741_peg_1033 and SEED_fig_6666666_304741_peg_750 and SEED_fig_6666666_304741_peg_751) or (SEED_fig_6666666_304741_peg_2008 and SEED_fig_6666666_304741_peg_750 and SEED_fig_6666666_304741_peg_751) | -
CYTK2: Cytidylate kinase (dCMP) | ATP + DCMP ⇌ ADP + DCDP | cytosol | 2.7.4.25 | SEED_fig_6666666_304741_peg_1890 | -
NDPK7: Nucleoside-diphosphate kinase (ATP:dCDP) | ATP + DCDP ⇌ ADP + DCTP | cytosol | 2.7.4.6 | SEED_fig_6666666_304741_peg_2099 | -
NTPP3: Nucleoside triphosphate pyrophosphorylase (dctp) | DCTP + H2O → DCMP + H+ + Diphosphate | cytosol | 3.6.1.65 | SEED_fig_6666666_304741_peg_1154 or SEED_fig_6666666_304741_peg_2403 or SEED_fig_6666666_304741_peg_2431 | -
NTD3: 5'-nucleotidase (dCMP) | DCMP + H2O → Deoxycytidine + Phosphate | cytosol | 3.1.3.89 | SEED_fig_6666666_304741_peg_1263 or SEED_fig_6666666_304741_peg_1619 or SEED_fig_6666666_304741_peg_1745 | -
DCYTD: Deoxycytidine deaminase | Deoxycytidine + H+ + H2O → Deoxyuridine + Ammonium | cytosol | 3.5.4.5 | SEED_fig_6666666_304741_peg_2961 | -
DURIK1: Deoxyuridine kinase (ATP:Deoxyuridine) | ATP + Deoxyuridine → ADP + DUMP + H+ | cytosol | 2.7.1.21 | SEED_fig_6666666_304741_peg_2276 | -
NTD1: 5'-nucleotidase (dUMP) | DUMP + H2O → Deoxyuridine + Phosphate | cytosol | 3.1.3.89 | SEED_fig_6666666_304741_peg_1035 or SEED_fig_6666666_304741_peg_1263 or SEED_fig_6666666_304741_peg_1619 or SEED_fig_6666666_304741_peg_1745 or SEED_fig_6666666_304741_peg_2832 | -
TMDS: Thymidylate synthase | DUMP + 5,10-Methylenetetrahydrofolate → 7,8-Dihydrofolate + DTMP | cytosol | 2.1.1.45 | SEED_fig_6666666_304741_peg_416 or SEED_fig_6666666_304741_peg_862 | -
DTMPK: DTMP kinase | ATP + DTMP ⇌ ADP + DTDP | cytosol | 2.7.4.9 | SEED_fig_6666666_304741_peg_2330 | -
NDPK4: Nucleoside-diphosphate kinase (ATP:dTDP) | ATP + DTDP ⇌ ADP + DTTP | cytosol | 2.7.4.6 | SEED_fig_6666666_304741_peg_2099 | -
NTPP7: Nucleoside triphosphate pyrophosphorylase (dttp) | DTTP + H2O → DTMP + H+ + Diphosphate | cytosol | 3.6.1.19 | SEED_fig_6666666_304741_peg_2403 | -
NTD5: 5'-nucleotidase (dTMP) | DTMP + H2O → Phosphate + Thymidine | cytosol | 3.1.3.89 | SEED_fig_6666666_304741_peg_1035 or SEED_fig_6666666_304741_peg_1263 or SEED_fig_6666666_304741_peg_1619 or SEED_fig_6666666_304741_peg_1745 or SEED_fig_6666666_304741_peg_2832 | -
TMDK1: Thymidine kinase (ATP:thymidine) | ATP + Thymidine → ADP + DTMP + H+ | cytosol | 2.7.1.21 | SEED_fig_6666666_304741_peg_2276 | -
URIDK2r: Uridylate kinase (dUMP) | ATP + DUMP ⇌ ADP + DUDP | cytosol | 2.7.4.9 | - | -
NDPK6: Nucleoside-diphosphate kinase (ATP:dUDP) | ATP + DUDP ⇌ ADP + DUTP | cytosol | 2.7.4.6 | SEED_fig_6666666_304741_peg_2099 | -
DUTPDP: DUTP diphosphatase | DUTP + H2O → DUMP + H+ + Diphosphate | cytosol | 3.6.1.23 | SEED_fig_6666666_304741_peg_198 | -
RNDR3b: Ribonucleoside-diphosphate reductase (CDP) (glutaredoxin) | CDP + Glutaredoxin (reduced) → DCDP + Glutaredoxin (oxidized) + H2O | cytosol | - | SEED_fig_6666666_304741_peg_2549 or SEED_fig_6666666_304741_peg_608 | -
NTPP4: Nucleoside triphosphate pyrophosphorylase (ctp) | CTP + H2O → CMP + H+ + Diphosphate | cytosol | 3.6.1.8 | SEED_fig_6666666_304741_peg_1154 or SEED_fig_6666666_304741_peg_2403 or SEED_fig_6666666_304741_peg_2431 | -
RNTR3c: Ribonucleoside-triphosphate reductase (CTP) (flavodoxin) | CTP + Flavodoxin (reduced) - obsolete → DCTP + H2O + Flavodoxin (oxidized) - obsolete | cytosol | - | SEED_fig_6666666_304741_peg_3233 | -
RNTR3c2: Ribonucleoside-triphosphate reductase (CTP) (flavodoxin) | CTP + 2 Flavodoxin reduced + 2 H+ → DCTP + 2 Flavodoxin semi oxidized + H2O | cytosol | - | SEED_fig_6666666_304741_peg_3233 | -
DGUNC: Diguanylate cyclase | 2 GTP → 2 Diphosphate + Cyclic diguanosine monophosphate | cytosol | - | SEED_fig_6666666_304741_peg_1168 or SEED_fig_6666666_304741_peg_1202 or SEED_fig_6666666_304741_peg_1420 or SEED_fig_6666666_304741_peg_1827 or SEED_fig_6666666_304741_peg_1882 or SEED_fig_6666666_304741_peg_2766 or SEED_fig_6666666_304741_peg_2908 or SEED_fig_6666666_304741_peg_2942 or SEED_fig_6666666_304741_peg_3073 or SEED_fig_6666666_304741_peg_3074 or SEED_fig_6666666_304741_peg_3162 or SEED_fig_6666666_304741_peg_3236 or SEED_fig_6666666_304741_peg_371 or SEED_fig_6666666_304741_peg_372 or SEED_fig_6666666_304741_peg_781 | -
GTPHs: GTP amine hydrolysis (spontaneous) | GTP + H+ + H2O → Ammonium + XTP | cytosol | - | none (spontaneous) | -
NTPP11: Nucleoside triphosphate pyrophosphorylase (xtp) | H2O + XTP → H+ + Diphosphate + Xanthosine 5'-phosphate | cytosol | 3.6.1.66 | SEED_fig_6666666_304741_peg_766 | -
GUACYC: Guanylate cyclase | GTP → 3',5'-Cyclic GMP + Diphosphate | cytosol | 4.6.1.2 | SEED_fig_6666666_304741_peg_654 | -
PDE4: 3',5'-cyclic-nucleotide phosphodiesterase | 3',5'-Cyclic GMP + H2O → GMP + H+ | cytosol | 3.1.4.35 | SEED_fig_6666666_304741_peg_365 | -
LDGUNPD: Linear diguanylate phosphodiesterase | H2O + 5-Phosphoguanylyl(3->5)guanosine → 2 GMP + H+ | cytosol | - | - | -
NDPK1: Nucleoside-diphosphate kinase (ATP:GDP) | ATP + GDP ⇌ ADP + GTP | cytosol | 2.7.4.6 | SEED_fig_6666666_304741_peg_2099 | -
NDPK2: Nucleoside-diphosphate kinase (ATP:UDP) | ATP + UDP ⇌ ADP + UTP | cytosol | 2.7.4.6 | SEED_fig_6666666_304741_peg_2099 | -
NTPP8: Nucleoside triphosphate pyrophosphorylase (utp) | H2O + UTP → H+ + Diphosphate + UMP | cytosol | 3.6.1.8 | SEED_fig_6666666_304741_peg_2403 | -
RNTR4c: Ribonucleoside-triphosphate reductase (UTP) (flavodoxin) | UTP + Flavodoxin (reduced) - obsolete → DUTP + H2O + Flavodoxin (oxidized) - obsolete | cytosol | - | SEED_fig_6666666_304741_peg_3233 | -
RNTR4c2: Ribonucleoside-triphosphate reductase (UTP) (flavodoxin) | 2 Flavodoxin reduced + 2 H+ + UTP → DUTP + 2 Flavodoxin semi oxidized + H2O | cytosol | - | SEED_fig_6666666_304741_peg_3233 | -
NNATr: Nicotinate-nucleotide adenylyltransferase | ATP + H+ + Nicotinate D-ribonucleotide ⇌ Deamino-NAD+ + Diphosphate | cytosol | 2.7.7.18 | SEED_fig_6666666_304741_peg_2665 | -
NTD10pp: 5'-nucleotidase (XMP) | H2O + Xanthosine 5'-phosphate → Phosphate + Xanthosine | periplasm | 3.1.3.5 | SEED_fig_6666666_304741_peg_1745 | -
NTD11pp: 5'-nucleotidase (IMP) | H2O + IMP → Inosine + Phosphate | periplasm | 3.1.3.5 | SEED_fig_6666666_304741_peg_1745 | -
NTD12pp: 5'-nucleotidase (dIMP) (periplasm) | DIMP + H2O → Deoxyinosine + Phosphate | periplasm | - | SEED_fig_6666666_304741_peg_1745 | -
NTD1pp: 5'-nucleotidase (dUMP) | DUMP + H2O → Deoxyuridine + Phosphate | periplasm | 3.1.3.89 | SEED_fig_6666666_304741_peg_1745 | -
NTD2pp: 5'-nucleotidase (UMP) | H2O + UMP → Phosphate + Uridine | periplasm | 3.1.3.5 | SEED_fig_6666666_304741_peg_1745 | -
NTD3pp: 5'-nucleotidase (dCMP) | DCMP + H2O → Deoxycytidine + Phosphate | periplasm | 3.1.3.89 | SEED_fig_6666666_304741_peg_1745 | -
NTD4: 5'-nucleotidase (CMP) | CMP + H2O → Cytidine + Phosphate | cytosol | 3.1.3.91 | SEED_fig_6666666_304741_peg_1263 or SEED_fig_6666666_304741_peg_1745 | -
CYTD: Cytidine deaminase | Cytidine + H+ + H2O → Ammonium + Uridine | cytosol | 3.5.4.5 | SEED_fig_6666666_304741_peg_2961 | -
CYTDK2: Cytidine kinase (GTP) | Cytidine + GTP → CMP + GDP + H+ | cytosol | 2.7.1.48 | SEED_fig_6666666_304741_peg_171 | -
NTD4pp: 5'-nucleotidase (CMP) | CMP + H2O → Cytidine + Phosphate | periplasm | 3.1.3.91 | SEED_fig_6666666_304741_peg_1745 | -
NTD5pp: 5'-nucleotidase (dTMP) | DTMP + H2O → Phosphate + Thymidine | periplasm | 3.1.3.89 | SEED_fig_6666666_304741_peg_1745 | -
NTD6pp: 5'-nucleotidase (dAMP) | DAMP + H2O → Deoxyadenosine + Phosphate | periplasm | 3.1.3.89 | SEED_fig_6666666_304741_peg_1745 | -
NTD7: 5'-nucleotidase (AMP) | AMP + H2O → Adenosine + Phosphate | cytosol | 3.1.3.5 | SEED_fig_6666666_304741_peg_1263 or SEED_fig_6666666_304741_peg_1745 | -
NTD7pp: 5'-nucleotidase (AMP) | AMP + H2O → Adenosine + Phosphate | periplasm | 3.1.3.5 | SEED_fig_6666666_304741_peg_1745 | -
NTD8pp: 5'-nucleotidase (dGMP) | DGMP + H2O → Deoxyguanosine + Phosphate | periplasm | 3.1.3.89 | SEED_fig_6666666_304741_peg_1745 | -
NTD9pp: 5'-nucleotidase (GMP) | GMP + H2O → Guanosine + Phosphate | periplasm | 3.1.3.5 | SEED_fig_6666666_304741_peg_1745 | -
NTP3: Nucleoside-triphosphatase (GTP) | GTP + H2O → GDP + H+ + Phosphate | cytosol | 3.6.5.6 | SEED_fig_6666666_304741_peg_2612 | -
NTPP2: Nucleoside triphosphate pyrophosphorylase (gtp) | GTP + H2O → GMP + H+ + Diphosphate | cytosol | 3.6.1.8 | SEED_fig_6666666_304741_peg_2403 | -
NTPP6: Nucleoside triphosphate pyrophosphorylase (atp) | ATP + H2O → AMP + H+ + Diphosphate | cytosol | 3.6.1.8 | SEED_fig_6666666_304741_peg_2403 | -
RNDR1: Ribonucleoside-diphosphate reductase (ADP) | ADP + Reduced thioredoxin → DADP + H2O + Oxidized thioredoxin | cytosol | 1.17.4.1 | SEED_fig_6666666_304741_peg_1033 or SEED_fig_6666666_304741_peg_620 or (SEED_fig_6666666_304741_peg_750 and SEED_fig_6666666_304741_peg_751) or (SEED_fig_6666666_304741_peg_1033 and SEED_fig_6666666_304741_peg_750 and SEED_fig_6666666_304741_peg_751) or (SEED_fig_6666666_304741_peg_2008 and SEED_fig_6666666_304741_peg_750 and SEED_fig_6666666_304741_peg_751) | -
DADK: Deoxyadenylate kinase | ATP + DAMP ⇌ ADP + DADP | cytosol | 2.7.4.3 | SEED_fig_6666666_304741_peg_2002 or SEED_fig_6666666_304741_peg_2812 | -
NDPK8: Nucleoside-diphosphate kinase (ATP:dADP) | ATP + DADP ⇌ ADP + DATP | cytosol | 2.7.4.6 | SEED_fig_6666666_304741_peg_2099 | -
DATPHs: DATP amine hydrolysis (spontaneous) | DATP + H+ + H2O → DITP + Ammonium | cytosol | - | none (spontaneous) | -
NTPP10: Nucleoside triphosphate pyrophosphorylase (ditp) | DITP + H2O → DIMP + H+ + Diphosphate | cytosol | 3.6.1.66 | SEED_fig_6666666_304741_peg_2403 or SEED_fig_6666666_304741_peg_766 | -
NTD12: 5'-nucleotidase (dIMP) | DIMP + H2O → Deoxyinosine + Phosphate | cytosol | - | SEED_fig_6666666_304741_peg_1619 | -
NTPP5: Nucleoside triphosphate pyrophosphorylase (datp) | DATP + H2O → DAMP + H+ + Diphosphate | cytosol | 3.6.1.19 | SEED_fig_6666666_304741_peg_2403 | -
NTD6: 5'-nucleotidase (dAMP) | DAMP + H2O → Deoxyadenosine + Phosphate | cytosol | 3.1.3.89 | SEED_fig_6666666_304741_peg_1263 or SEED_fig_6666666_304741_peg_1619 or SEED_fig_6666666_304741_peg_1745 | -
RNDR1b: Ribonucleoside-diphosphate reductase (ADP) (glutaredoxin) | ADP + Glutaredoxin (reduced) → DADP + Glutaredoxin (oxidized) + H2O | cytosol | - | SEED_fig_6666666_304741_peg_2549 or SEED_fig_6666666_304741_peg_608 | -
RNDR2: Ribonucleoside-diphosphate reductase (GDP) | GDP + Reduced thioredoxin → DGDP + H2O + Oxidized thioredoxin | cytosol | 1.17.4.1 | SEED_fig_6666666_304741_peg_1033 or SEED_fig_6666666_304741_peg_620 or (SEED_fig_6666666_304741_peg_750 and SEED_fig_6666666_304741_peg_751) or (SEED_fig_6666666_304741_peg_1033 and SEED_fig_6666666_304741_peg_750 and SEED_fig_6666666_304741_peg_751) or (SEED_fig_6666666_304741_peg_2008 and SEED_fig_6666666_304741_peg_750 and SEED_fig_6666666_304741_peg_751) | -
DGK1: Deoxyguanylate kinase (dGMP:ATP) | ATP + DGMP ⇌ ADP + DGDP | cytosol | 2.7.4.8 | SEED_fig_6666666_304741_peg_926 | -
NDPK5: Nucleoside-diphosphate kinase (ATP:dGDP) | ATP + DGDP ⇌ ADP + DGTP | cytosol | 2.7.4.6 | SEED_fig_6666666_304741_peg_2099 | -
NTPP1: Nucleoside triphosphate pyrophosphorylase (dgtp) | DGTP + H2O → DGMP + H+ + Diphosphate | cytosol | 3.6.1.19 | SEED_fig_6666666_304741_peg_2403 | -
NTD8: 5'-nucleotidase (dGMP) | DGMP + H2O → Deoxyguanosine + Phosphate | cytosol | 3.1.3.89 | SEED_fig_6666666_304741_peg_1263 or SEED_fig_6666666_304741_peg_1619 or SEED_fig_6666666_304741_peg_1745 | -
NTPTP1: Nucleoside triphosphate tripolyhydrolase | DGTP + H2O → Deoxyguanosine + Inorganic triphosphate | cytosol | 3.1.5.1 | SEED_fig_6666666_304741_peg_272 or SEED_fig_6666666_304741_peg_2725 | -
RNDR2b: Ribonucleoside-diphosphate reductase (GDP) (glutaredoxin) | GDP + Glutaredoxin (reduced) → DGDP + Glutaredoxin (oxidized) + H2O | cytosol | - | SEED_fig_6666666_304741_peg_2549 or SEED_fig_6666666_304741_peg_608 | -
RNDR4: Ribonucleoside-diphosphate reductase (UDP) | Reduced thioredoxin + UDP → DUDP + H2O + Oxidized thioredoxin | cytosol | 1.17.4.1 | SEED_fig_6666666_304741_peg_1033 or SEED_fig_6666666_304741_peg_620 or (SEED_fig_6666666_304741_peg_750 and SEED_fig_6666666_304741_peg_751) or (SEED_fig_6666666_304741_peg_1033 and SEED_fig_6666666_304741_peg_750 and SEED_fig_6666666_304741_peg_751) or (SEED_fig_6666666_304741_peg_2008 and SEED_fig_6666666_304741_peg_750 and SEED_fig_6666666_304741_peg_751) | -
RNDR4b: Ribonucleoside-diphosphate reductase (UDP) (glutaredoxin) | Glutaredoxin (reduced) + UDP → DUDP + Glutaredoxin (oxidized) + H2O | cytosol | - | SEED_fig_6666666_304741_peg_2549 or SEED_fig_6666666_304741_peg_608 | -
RNTR1c: Ribonucleoside-triphosphate reductase (ATP) (flavodoxin) | ATP + Flavodoxin (reduced) - obsolete → DATP + H2O + Flavodoxin (oxidized) - obsolete | cytosol | - | SEED_fig_6666666_304741_peg_3233 | -
RNTR1c2: Ribonucleoside-triphosphate reductase (ATP) (flavodoxin) | ATP + 2 Flavodoxin reduced + 2 H+ → DATP + 2 Flavodoxin semi oxidized + H2O | cytosol | - | SEED_fig_6666666_304741_peg_3233 | -
RNTR2c: Ribonucleoside-triphosphate reductase (GTP) (flavodoxin) | GTP + Flavodoxin (reduced) - obsolete → DGTP + H2O + Flavodoxin (oxidized) - obsolete | cytosol | - | SEED_fig_6666666_304741_peg_3233 | -
RNTR2c2: Ribonucleoside-triphosphate reductase (GTP) (flavodoxin) | 2 Flavodoxin reduced + GTP + 2 H+ → DGTP + 2 Flavodoxin semi oxidized + H2O | cytosol | - | SEED_fig_6666666_304741_peg_3233 | -

Genes: SEED_fig_6666666_304741_peg_2002, SEED_fig_6666666_304741_peg_492, SEED_fig_6666666_304741_peg_2957, SEED_fig_6666666_304741_peg_654, SEED_fig_6666666_304741_peg_1449, SEED_fig_6666666_304741_peg_3150, SEED_fig_6666666_304741_peg_2807, SEED_fig_6666666_304741_peg_2045, SEED_fig_6666666_304741_peg_2111, SEED_fig_6666666_304741_peg_2961, SEED_fig_6666666_304741_peg_171, SEED_fig_6666666_304741_peg_1890, SEED_fig_6666666_304741_peg_2812, SEED_fig_6666666_304741_peg_926, SEED_fig_6666666_304741_peg_1168, SEED_fig_6666666_304741_peg_1202, SEED_fig_6666666_304741_peg_1420, SEED_fig_6666666_304741_peg_1827, SEED_fig_6666666_304741_peg_1882, SEED_fig_6666666_304741_peg_2766, SEED_fig_6666666_304741_peg_2908, SEED_fig_6666666_304741_peg_2942, SEED_fig_6666666_304741_peg_3073, SEED_fig_6666666_304741_peg_3074, SEED_fig_6666666_304741_peg_3162, SEED_fig_6666666_304741_peg_3236, SEED_fig_6666666_304741_peg_371, SEED_fig_6666666_304741_peg_372, SEED_fig_6666666_304741_peg_781, SEED_fig_6666666_304741_peg_2330, SEED_fig_6666666_304741_peg_2276, SEED_fig_6666666_304741_peg_2507, SEED_fig_6666666_304741_peg_2960, SEED_fig_6666666_304741_peg_198, SEED_fig_6666666_304741_peg_427, SEED_fig_6666666_304741_peg_434, SEED_fig_6666666_304741_peg_2701, SEED_fig_6666666_304741_peg_2703, SEED_fig_6666666_304741_peg_2700, SEED_fig_6666666_304741_peg_2099, SEED_fig_6666666_304741_peg_2665, SEED_fig_6666666_304741_peg_1035, SEED_fig_6666666_304741_peg_1263, SEED_fig_6666666_304741_peg_1619, SEED_fig_6666666_304741_peg_1745, SEED_fig_6666666_304741_peg_2832, SEED_fig_6666666_304741_peg_2612, SEED_fig_6666666_304741_peg_2403, SEED_fig_6666666_304741_peg_766, SEED_fig_6666666_304741_peg_1154, SEED_fig_6666666_304741_peg_2431, SEED_fig_6666666_304741_peg_272, SEED_fig_6666666_304741_peg_2725, SEED_fig_6666666_304741_peg_256, SEED_fig_6666666_304741_peg_365, SEED_fig_6666666_304741_peg_1033, SEED_fig_6666666_304741_peg_620, SEED_fig_6666666_304741_peg_750, SEED_fig_6666666_304741_peg_751, SEED_fig_6666666_304741_peg_2008, SEED_fig_6666666_304741_peg_2549, SEED_fig_6666666_304741_peg_608, SEED_fig_6666666_304741_peg_3233, SEED_fig_6666666_304741_peg_416, SEED_fig_6666666_304741_peg_862, SEED_fig_6666666_304741_peg_1540